KBase model GCF_000807275.1: Valine, leucine and isoleucine biosynthesis
Organism: Frischella perrara
8 reactions and 6 genes.
The model file names no subsystems; reactions are grouped by the subsystem or pathway that their identifiers have in BiGG, VMH, KEGG or MetaCyc, so a group may be only a fragment of its pathway.

1. acetyl-CoA:3-methyl-2-oxobutanoate C-acetyltransferase (thioester-hydrolysing, carboxymethyl-forming) (rxn00902_c0), EC 2.3.3.13, 4.1.3.12
   H2O + Acetyl-CoA + 3-Methyl-2-oxobutanoate -> CoA + H+ + 2-Isopropylmalate  (cytosol)
   Genes: FPB0191_RS07585
   KEGG R01213

2. 2-Isopropylmalate hydro-lyase (rxn02789_c0), EC 4.2.1.33
   2-Isopropylmalate <-> H2O + 2-Isopropylmaleate  (cytosol)
   Genes: FPB0191_RS07570 or FPB0191_RS07575 or (FPB0191_RS07570 and FPB0191_RS07575)
   KEGG R03968

3. 3-Isopropylmalate hydro-lyase (rxn02811_c0), EC 4.2.1.33
   3-Isopropylmalate <-> H2O + 2-Isopropylmaleate  (cytosol)
   Genes: FPB0191_RS07570 or FPB0191_RS07575 or (FPB0191_RS07570 and FPB0191_RS07575)
   KEGG R04001

4. (S)-2-Aceto-2-hydroxybutanoate:NADP+ oxidoreductase (isomerizing) (rxn03436_c0), EC 1.1.1.86, 5.4.99.3
   2-Aceto-2-hydroxybutanoate <-> (R)-3-Hydroxy-3-methyl-2-oxopentanoate  (cytosol)
   Genes: FPB0191_RS06810
   KEGG R05069

5. (R)-2,3-Dihydroxy-3-methylpentanoate:NADP+ oxidoreductase (isomerizing) (rxn03435_c0), EC 1.1.1.86
   NADP + 2,3-Dihydroxy-3-methylvalerate <-> NADPH + H+ + (R)-3-Hydroxy-3-methyl-2-oxopentanoate  (cytosol)
   Genes: FPB0191_RS06810
   KEGG R05068

6. 3-Isopropylmalate:NAD+ oxidoreductase (rxn03062_c0), EC 1.1.1.85
   NAD + 3-Isopropylmalate <-> NADH + H+ + 2-isopropyl-3-oxosuccinate  (cytosol)
   Genes: FPB0191_RS07580
   KEGG R04426

7. (R)-2,3-Dihydroxy-3-methylpentanoate hydro-lyase (rxn03437_c0), EC 4.2.1.9
   2,3-Dihydroxy-3-methylvalerate -> H2O + 3MOP  (cytosol)
   Genes: FPB0191_RS08395
   KEGG R05070

8. (R)-2,3-Dihydroxy-3-methylbutanoate:NADP+ oxidoreductase (isomerizing) (rxn03068_c0), EC 1.1.1.86
   NADP + 2,3-Dihydroxy-isovalerate <-> NADPH + H+ + 2-Oxo-3-hydroxyisovalerate  (cytosol)
   Genes: FPB0191_RS06810
   KEGG R04440

Genes: FPB0191_RS07585, FPB0191_RS06810, FPB0191_RS07570, FPB0191_RS07575, FPB0191_RS07580, FPB0191_RS08395